AGORA2 Clostridium perfringens F262: genome-scale metabolic model of Clostridium perfringens F262 (version 2.01)
AGORA2 reconstructs the metabolism of human-associated microbes: drafts from KBase/ModelSEED refined with the DEMETER pipeline (Heinken et al. 2023, PMID 36658342).

The model has 2493 reactions, 2264 metabolites and 1089 genes. Metabolites by compartment: cytosol 1772, extracellular space 492.

Subsystems (reactions, genes):
- Exchange/demand reaction: 511, 126
- Transport, extracellular: 494, 134
- Glycerophospholipid metabolism: 184, 64
- Drug metabolism: 176, 5
- Fatty acid synthesis: 104, 9
- Nucleotide interconversion: 71, 56
- Cell wall biosynthesis: 49, 35
- Xenobiotics metabolism: 45, 31
- Glycolysis/gluconeogenesis: 35, 45
- Starch and sucrose metabolism: 32, 28
- Folate metabolism: 29, 34
- Pyruvate metabolism: 28, 43
- Vitamin B12 metabolism: 28, 26
- Fatty acid oxidation: 22, 12
- Pyrimidine synthesis: 22, 20
- Arginine and proline metabolism: 21, 31
- Methionine and cysteine metabolism: 20, 28
- Flavonoid, isoflavonoid, and polyphenol metabolism: 19, 12
- Pyrimidine catabolism: 18, 21
- Ubiquinone and other terpenoid-quinone biosynthesis: 18, 2
- Citric acid cycle: 18, 6
- Peptide metabolism: 18, 9
- NAD metabolism: 18, 28
- Purine catabolism: 17, 26
- Pentose and glucuronate interconversions: 17, 21
- Fructose and mannose metabolism: 17, 25
- Aminosugar metabolism: 16, 31
- Terpenoid backbone biosynthesis: 16, 15
- Phenylalanine metabolism: 16, 20
- Pentose phosphate pathway: 16, 27
- Thiamine metabolism: 15, 22
- Glycine, serine, alanine, and threonine metabolism: 14, 21
- Miscellaneous: 13, 25
- Vitamin B2 metabolism: 13, 16
- Propanoate metabolism: 12, 21
- Lysine metabolism: 12, 16
- Tryptophan metabolism: 11, 9
- Plant polysaccharide degradation: 11, 10
- Purine synthesis: 11, 10
- Reactions with no subsystem: 11, 12
- CoA synthesis: 10, 11
- Inositol phosphate metabolism: 10, 17
- Bile acid metabolism: 10, 7
- Butanoate metabolism: 9, 9
- Valine, leucine, and isoleucine metabolism: 9, 5
- Alanine and aspartate metabolism: 9, 13
- Glutamate metabolism: 9, 16
- Galactose metabolism: 9, 22
- Phenylpropanoid biosynthesis: 8, 3
- Beta-alanine metabolism: 7, 10
- Tyrosine metabolism: 7, 21
- Histidine metabolism: 7, 12
- Sulfur metabolism: 7, 14
- Glutathione metabolism: 7, 16
- Heme synthesis: 7, 5
- Vitamin B6 metabolism: 7, 6
- Caffeine metabolism: 6, 4
- Sphingolipid metabolism: 6, 15
- Urea cycle: 6, 11
- Glyoxylate and dicarboxylate metabolism: 6, 6
- N-glycan degradation: 5, 10
- Nucleotide sugar metabolism: 5, 9
- Cholesterol metabolism: 5, 6
- O-glycan degradation: 5, 2
- Zeatin biosynthesis: 4, 5
- Nucleotide salvage pathway: 4, 7
- Ascorbate and aldarate metabolism: 4, 4
- Nitrogen metabolism: 4, 6
- Geraniol degradation: 4, 7
- Vitamin A metabolism: 4, 9
- Selenoamino acid metabolism: 4, 5
- Aminobenzoate degradation: 3, 8
- Steroid metabolism: 3, 3
- Biotin metabolism: 3, 5
- Benzoate degradation: 3, 3
- Tetrahydrobiopterin metabolism: 3, 2
- Others: 3, 5
- Methane metabolism: 3, 2
- Xylene degradation: 3, 3
- Fatty acid biosynthesis: 3, 1
- Chlorocyclohexane and chlorobenzene degradation: 2, 1
- Cyanoamino acid metabolism: 2, 6
- Toluene degradation: 2, 2
- Tropane, piperidine and pyridine alkaloid biosynthesis: 2, 2
- Atrazine degradation: 2, 5
- Vitamin C metabolism: 2, 2
- Squalene and cholesterol synthesis: 2, 4
- tRNA Charging: 2, 3
- Biosynthesis of siderophore group nonribosomal peptides: 2, 3
- Lipopolysaccharide biosynthesis: 2, 3
- Taurine and hypotaurine metabolism: 2, 4
- Histone phosphorylation: 2, 7
- Limonene and pinene degradation: 2, 2
- Chloroalkane and chloroalkene degradation: 2, 3
- Bile acid synthesis: 2, 6
- ROS detoxification: 2, 3
- Indole alkaloid biosynthesis: 1, 1
- C5-branched dibasic acid metabolism: 1, 1
- Nicotine degradation: 1, 1
- Heparan sulfate degradation: 1, 3
- Glycosphingolipid metabolism: 1, 8
- Arachidonic acid metabolism: 1, 2
- Naphthalene degradation: 1, 2
- Oxalate metabolism: 1, 1
- Oxidative phosphorylation: 1, 2
- Isoquinoline alkaloid biosynthesis: 1, 1
- Carbon fixation in photosynthetic organisms: 1, 6
- Unassigned: 1, 3